AGORA2 Cutibacterium acnes HL030PA1: Valine, leucine, and isoleucine metabolism
Organism: Cutibacterium acnes HL030PA1
32 reactions and 28 genes.

1. 3-methylbutanoyl-CoA:enzyme N6-(dihydrolipoyl)lysine, EC 2.3.1.168
   dihydrolipoamide + Isovaleryl-CoA <=> S-(2-Methylbutanoyl)-dihydrolipoamide + Coenzyme A  (cytosol)
   Genes: HMPREF9601_RS0111310 or HMPREF9601_RS10220
   MetaNetX MNXR80105

2. (S)-2-methylbutanoyl-CoA:enzyme N6-(dihydrolipoyl)lysine S-(2-methylbutanoyl)transferase, EC 2.3.1.168
   2-methylbutanoyl-CoA(4-) + dihydrolipoamide <=> S-(2-Methylbutanoyl)-dihydrolipoamide + Coenzyme A  (cytosol)
   Genes: HMPREF9601_RS10220 or HMPREF9601_RS0111310
   MetaNetX MNXR80058

3. acyl-CoA dehydrogenase (Isobutiryl-CoA), EC 1.3.8.1
   2 isobutyryl-CoA(4-) + O2 => 2 2-Methylprop-2-enoyl-CoA + 2 Water  (cytosol)
   Genes: HMPREF9601_RS08060
   MetaNetX MNXR428

4. (2S)-alpha-Leucine 2,3-aminomutase
   L-leucine <=> (3R)-beta-Leucine  (cytosol)
   Genes: WP_002530655.1 or HMPREF9601_RS00195 or HMPREF9601_RS10935 or WP_002515532.1

5. 2-methylpropanoyl-coa[c]:enzyme N6-(dihydrolipoyl)lysine, EC 2.3.1.168
   dihydrolipoamide + isobutyryl-CoA(4-) <=> S-(2-Methylpropanoyl)-dihydrolipoamide + Coenzyme A  (cytosol)
   Genes: HMPREF9601_RS0111310 or HMPREF9601_RS10220
   MetaNetX MNXR79575

6. Isoleucine Transaminase, EC 2.6.1.42
   2-Oxoglutarate + L-isoleucine <=> 3-methyl-2-oxopentanoate + L-glutamate  (cytosol)
   Genes: 765103.3.1934_18.peg
   Rhea 24804; KEGG R02199; MetaNetX MNXR96228

7. 2-oxoisovalerate dehydrogenase (acylating; 3-methyl-2-oxopentanoate), EC 1.2.1.25
   3-methyl-2-oxopentanoate + Coenzyme A + Nicotinamide adenine dinucleotide => 2-methylbutanoyl-CoA(4-) + Carbon dioxide + Nicotinamide adenine dinucleotide - reduced  (cytosol)
   MetaNetX MNXR79602

8. (S)-2-methylbutanoyl-CoA:oxygen 2,3-oxidoreductase, EC 1.3.8.1
   2 2-methylbutanoyl-CoA(4-) + O2 => 2 2-methylcrotonoyl-CoA(4-) + 2 Water  (cytosol)
   Genes: HMPREF9601_RS08060
   MetaNetX MNXR79601

9. Leucine Transaminase, EC 2.6.1.42, 2.6.1.6, 2.6.1.67
   2-Oxoglutarate + L-leucine <=> 4-methyl-2-oxopentanoate + L-glutamate  (cytosol)
   Genes: 765103.3.1934_18.peg
   Rhea 18324; KEGG R01090; MetaNetX MNXR96229

10. Valine Transaminase, EC 2.6.1.42, 2.6.1.6
   2-Oxoglutarate + L-valine <=> 3-methyl-2-oxobutanoate + L-glutamate  (cytosol)
   Genes: 765103.3.1934_18.peg
   KEGG R01214; MetaNetX MNXR96230

11. 3-methyl-2-oxobutanoate synthase, EC 2.3.3.13, 4.1.3.12
   3-Carboxy-3-hydroxy-4-methylpentanoate + Coenzyme A + proton <=> 3-methyl-2-oxobutanoate + Acetyl-CoA + Water  (cytosol)
   Genes: 765103.3.2387.peg
   MetaNetX MNXR3135

12. (2R,3S)-3-methylmalate:NAD+ oxidoreductase
   D-erythro-3-Methylmalate + Nicotinamide adenine dinucleotide => 2-Oxobutanoate + Carbon dioxide + Nicotinamide adenine dinucleotide - reduced  (cytosol)
   Genes: 765103.3.1932.peg

13. (S)-2-Aceto-2-hydroxybutanoate pyruvate-lyase (carboxylating), EC 2.2.1.6
   2-Oxobutanoate + Hydroxy ethyl Thiamin diphosphate <=> (S)-2-Aceto-2-hydroxybutanoate + Thiamine diphosphate  (cytosol)
   Genes: 765103.3.1928_6.peg or 765103.3.1929_7.peg
   MetaNetX MNXR79679

14. (S)-2-Aceto-2-hydroxybutanoate isomerase, EC 1.1.1.86, 5.4.99.3
   (S)-2-Aceto-2-hydroxybutanoate <=> (R)-3-Hydroxy-3-methyl-2-oxopentanoate  (cytosol)
   Genes: (HMPREF9601_RS02460 or WP_002516503.1) or (HMPREF9601_RS02460 or WP_002516503.1)
   MetaNetX MNXR76597

15. (R)-2,3-Dihydroxy-3-methylpentanoate:NADP+ oxidoreductase, EC 1.1.1.86
   (R)-2,3-Dihydroxy-3-methylpentanoate + Nicotinamide adenine dinucleotide phosphate <=> (R)-3-Hydroxy-3-methyl-2-oxopentanoate + proton + Nicotinamide adenine dinucleotide phosphate - reduced  (cytosol)
   Genes: (HMPREF9601_RS02460 or WP_002516503.1) or (HMPREF9601_RS02460 or WP_002516503.1)
   MetaNetX MNXR83171

16. ketol-acid reductoisomerase (2-Acetolactate), EC 1.1.1.86
   (S)-2-Aceto-2-hydroxybutanoate + proton + Nicotinamide adenine dinucleotide phosphate - reduced <=> (R)-2,3-Dihydroxy-3-methylpentanoate + Nicotinamide adenine dinucleotide phosphate  (cytosol)
   Genes: 765103.3.1930.peg

17. pyruvatethiamin diphosphate acetaldehydetransferase, EC 2.2.1.6
   proton + Pyruvate + Thiamine diphosphate => Carbon dioxide + Hydroxy ethyl Thiamin diphosphate  (cytosol)
   Genes: ((HMPREF9601_RS02465 or WP_007400799.1) and HMPREF9601_RS02470) or HMPREF9601_RS00610 or (HMPREF9601_RS10210 and HMPREF9601_RS10215)
   MetaNetX MNXR73600

18. 2-Acetolactate pyruvate-lyase (carboxylating), EC 2.2.1.6
   (S)-2-Acetolactate + Thiamine diphosphate <=> Hydroxy ethyl Thiamin diphosphate + Pyruvate  (cytosol)
   Genes: 765103.3.1928_6.peg or 765103.3.1929_7.peg
   MetaNetX MNXR70454

19. Lipoamide synthase, EC 1.2.4.1
   S-Acetyldihydrolipoamide + Thiamine diphosphate => Hydroxy ethyl Thiamin diphosphate + lipoamide  (cytosol)
   Genes: HMPREF9601_RS00610 or (HMPREF9601_RS10210 and HMPREF9601_RS10215)
   MetaNetX MNXR79609

20. 3-isopropylmalate dehydrogenase (EC 1.1.1.85)
   3-Carboxy-2-hydroxy-4-methylpentanoate + Nicotinamide adenine dinucleotide <=> 3-Carboxy-4-methyl-2-oxopentanoate + proton + Nicotinamide adenine dinucleotide - reduced  (cytosol)
   Genes: 765103.3.1932.peg
   MetaNetX MNXR3132

21. 2-Oxo-4-methyl-3-carboxypentanoate decarboxylation, EC 1.1.1.85
   3-Carboxy-4-methyl-2-oxopentanoate + proton => 4-methyl-2-oxopentanoate + Carbon dioxide  (cytosol)
   MetaNetX MNXR3962

22. 3-isopropylmalate dehydratase, EC 4.2.1.33
   3-Carboxy-2-hydroxy-4-methylpentanoate <=> 2-Isopropylmaleate + Water  (cytosol)
   Genes: 765103.3.1939_15.peg or 765103.3.1940_15.peg or 765103.3.1941_16.peg
   MetaNetX MNXR3134

23. 2-isopropylmalate hydratase, EC 4.2.1.33
   2-Isopropylmaleate + Water <=> 3-Carboxy-3-hydroxy-4-methylpentanoate  (cytosol)
   Genes: 765103.3.1939_15.peg or 765103.3.1940_15.peg or 765103.3.1941_16.peg
   MetaNetX MNXR3133

24. ketol-acid reductoisomerase (2,3-dihydroxy-3-methylbutanoate), EC 1.1.1.86
   (R)-2,3-Dihydroxy-3-methylbutanoate + Nicotinamide adenine dinucleotide phosphate <=> (S)-2-Acetolactate + proton + Nicotinamide adenine dinucleotide phosphate - reduced  (cytosol)
   Genes: 765103.3.1930.peg
   MetaNetX MNXR69294

25. (S)-2-Acetolactate isomerase, EC 5.4.99.3, 1.1.1.86
   (S)-2-Acetolactate <=> 2-Oxo-3-hydroxyisovalerate  (cytosol)
   Genes: 765103.3.1930.peg
   MetaNetX MNXR74397

26. ketol-acid reductoisomerase (2,3-dihydroxy-3-methylbutanoate), EC 1.1.1.86
   (R)-2,3-Dihydroxy-3-methylbutanoate + Nicotinamide adenine dinucleotide phosphate <=> 2-Oxo-3-hydroxyisovalerate + proton + Nicotinamide adenine dinucleotide phosphate - reduced  (cytosol)
   Genes: 765103.3.1930.peg
   MetaNetX MNXR74267

27. Methylmalonyl Coenzyme A Decarboxylase, EC 4.1.1.9
   proton + (S)-methylmalonyl-CoA(5-) => Carbon dioxide + Propanoyl-CoA  (cytosol)
   MetaNetX MNXR74464

28. (2R,3S)-2-methylmalyl-CoA hydro-lyase (2-methylfumaryl-CoA-forming)
   L-erythro-3-Methylmalyl-CoA <=> Water + proton + Mesaconyl-CoA  (cytosol)
   Genes: WP_002515985.1

29. methylmalonate-semialdehyde dehydrogenase, EC 1.2.1.27
   2-methyl-3-oxopropanoate + Coenzyme A + Nicotinamide adenine dinucleotide => Carbon dioxide + Nicotinamide adenine dinucleotide - reduced + Propanoyl-CoA  (cytosol)
   Genes: HMPREF9601_RS04795
   MetaNetX MNXR3609

30. methylmalonate-semialdehyde dehydrogenase (propanol), EC 1.2.1.27
   Coenzyme A + Nicotinamide adenine dinucleotide + Propanal => proton + Nicotinamide adenine dinucleotide - reduced + Propanoyl-CoA  (cytosol)
   Genes: HMPREF9601_RS03330
   MetaNetX MNXR3606

31. methylmalonate-semialdehyde dehydrogenase (malonic semialdehyde), EC 1.2.1.27
   Coenzyme A + 3-oxopropanoate + Nicotinamide adenine dinucleotide => Acetyl-CoA + Carbon dioxide + Nicotinamide adenine dinucleotide - reduced  (cytosol)
   Genes: HMPREF9601_RS04795
   MetaNetX MNXR3607

32. L-Valine carboxy-lyase
   proton + L-valine <=> Carbon dioxide + Isobutylamine  (cytosol)
   Genes: WP_002520241.1

Genes: HMPREF9601_RS02460, WP_002516503.1, HMPREF9601_RS10220, HMPREF9601_RS0111310, 765103.3.2387.peg, 765103.3.1928_6.peg, 765103.3.1929_7.peg, HMPREF9601_RS02465, WP_007400799.1, HMPREF9601_RS02470, HMPREF9601_RS00610, HMPREF9601_RS10210, HMPREF9601_RS10215, HMPREF9601_RS08060, 765103.3.1930.peg, WP_002530655.1, HMPREF9601_RS00195, HMPREF9601_RS10935, WP_002515532.1, 765103.3.1934_18.peg, 765103.3.1932.peg, 765103.3.1939_15.peg, 765103.3.1940_15.peg, 765103.3.1941_16.peg, WP_002515985.1, HMPREF9601_RS04795, HMPREF9601_RS03330, WP_002520241.1